One subsystem of AGORA2 Streptococcus pneumoniae GA02506, a genome-scale metabolic model of Streptococcus pneumoniae GA02506, version 2.01: 6 reactions and 5 genes.

- D-Glutamate ⇌ L-glutamate in the cytosol. glutamate racemase (EC 5.1.1.3), encoded by 1069626.3.1727.peg. MetaNetX MNXR31606.
- 2-Oxoglutarate + L-alanine ⇌ L-glutamate + Pyruvate in the cytosol. L-Alanine Transaminase (EC 2.6.1.2), encoded by 1069626.3.1851.peg. Rhea 19456; KEGG R00258; MetaNetX MNXR95698.
- ATP + L-glutamate + Ammonium → ADP + L-glutamine + H+ + phosphate in the cytosol. Glutamine Synthetase (EC 6.3.1.2), encoded by 1069626.3.470_18.peg. Rhea 16172; KEGG R00253; MetaNetX MNXR100024.
- 2 L-glutamate + NADP+ ⇌ 2-Oxoglutarate + L-glutamine + H+ + NADPH in the cytosol. L-Glutamate:NADP+ oxidoreductase (transaminating) (EC 1.4.1.13), encoded by CN78_RS09810 and unknown gene. MetaNetX MNXR31609.
- L-glutamate + H2O + NADP+ ⇌ 2-Oxoglutarate + H+ + NADPH + Ammonium in the cytosol. glutamate dehydrogenase (NADP) (EC 1.4.1.4), encoded by 1069626.3.1192_8.peg. MetaNetX MNXR82980.
- 1-Pyrroline-5-carboxylate + 2 H2O + NAD+ → L-glutamate + H+ + NADH in the cytosol. 1-pyrroline-5-carboxylate dehydrogenase (EC 1.5.1.12), no gene assigned. MetaNetX MNXR69619.

Genes: 1069626.3.1851.peg, 1069626.3.470_18.peg, 1069626.3.1192_8.peg, CN78_RS09810, 1069626.3.1727.peg

Subsystem: Glutamate metabolism